Chloroalkane and chloroalkene degradation - Edwardsiella piscicida C07-087
KEGG pathway etc00625
Organism: Edwardsiella piscicida C07-087 (Prokaryotes > Bacteria > Enterobacteria > Edwardsiella)
Derived from the reference map by orthology, which does not show that the pathway is active here.
Class: Metabolism > Xenobiotics biodegradation and metabolism

Reactions
- trans-3-Chloro-2-propene-1-ol => trans-3-Chloroallyl aldehyde. trans-3-Chloro-2-propene-1-ol + NAD+ <=> trans-3-Chloroallyl aldehyde + NADH + H+ (R05233, EC 1.1.1.1). Catalysed by acetaldehyde dehydrogenase / alcohol dehydrogenase: ETAC_07080; alcohol dehydrogenase: ETAC_03725.
- cis-3-Chloro-2-propene-1-ol => cis-3-Chloroallyl aldehyde. cis-3-Chloro-2-propene-1-ol + NAD+ <=> cis-3-Chloroallyl aldehyde + NADH + H+ (R05234, EC 1.1.1.1). Catalysed by acetaldehyde dehydrogenase / alcohol dehydrogenase: ETAC_07080; alcohol dehydrogenase: ETAC_03725.
